De Novo Triacylglycerol Biosynthesis TG(i-24:0/i-13:0/18:0) (SMP0043008, PW043912)

Organism: Homo sapiens
Category: Metabolic

Description
A triglyceride (TG, triacylglycerol, TAG, or triacylglyceride) is an ester derived from glycerol and three fatty acids. Triglycerides are the main constituents of body fat in humans and other animals, as well as vegetable fat. They are also present in the blood to enable the bidirectional transference of adipose fat and blood glucose from the liver, and are a major component of human skin oils. (Wikipedia) De novo biosynthesis of triglycerides is also known as the phosphatidic acid pathway, and it is mainly associated with the liver and adipose tissue. All membrane-localized enzymes are coloured dark green in the image. First, dihydroxyacetone phosphate (or glycerone phosphate) from glycolysis is used by the cytosolic enzyme glycerol-3-phosphate dehydrogenase [NAD(+)] to synthesize sn-glycerol 3-phosphate. Second, the mitochondrial outer membrane enzyme glycerol-3-phosphate acyltransferase esterifies an acyl-group to the sn-1 position of sn-glycerol 3-phosphate to form 1-acyl-sn-glycerol 3-phosphate (lysophosphatidic acid or LPA). The next three steps are localized to the endoplasmic reticulum membrane. The enzyme 1-acyl-sn-glycerol-3-phosphate acyltransferase converts LPA into phosphatidic acid (1,2-diacyl-sn-glycerol 3-phosphate) by esterifying an acyl-group to the sn-2 position of the glycerol backbone. Next, magnesium-dependent phosphatidate phosphatase catalyzes the conversion of phosphatidic acid into diacylglycerol. Last, the enzyme diacylglycerol O-acyltransferase synthesizes triacylglycerol from diacylglycerol and a fatty acyl-CoA.

Proteins
Glycerol-3-phosphate acyltransferase 1, mitochondrial (GPAM, Q9HCL2); Glycerol-3-phosphate dehydrogenase [NAD(+)], cytoplasmic (GPD1, P21695); 1-acyl-sn-glycerol-3-phosphate acyltransferase alpha (AGPAT1, Q99943); Diacylglycerol O-acyltransferase 1 (DGAT1, O75907); Phosphatidate phosphatase LPIN1 (LPIN1, Q14693)

Metabolites
Coenzyme A; DG(i-24:0/i-13:0/0:0); Dihydroxyacetone phosphate; Glycerol 3-phosphate; Hydrogen Ion; Isotetracosanoyl-CoA; Isotridecanoyl-CoA; LPA(i-24:0/0:0); NAD; NADH; PA(i-24:0/i-13:0); Phosphate; Stearoyl-CoA; TG(i-24:0/i-13:0/18:0); Water

Reactions
1. NADH + Dihydroxyacetone phosphate + Hydrogen Ion => NAD + Glycerol 3-phosphate; catalysed by Glycerol-3-phosphate dehydrogenase [NAD(+)], cytoplasmic (GPD1)
2. Isotetracosanoyl-CoA + Glycerol 3-phosphate => Coenzyme A + LPA(i-24:0/0:0); catalysed by Glycerol-3-phosphate acyltransferase 1, mitochondrial (GPAM)
3. LPA(i-24:0/0:0) + Isotridecanoyl-CoA => Coenzyme A + PA(i-24:0/i-13:0); catalysed by 1-acyl-sn-glycerol-3-phosphate acyltransferase alpha (AGPAT1)
4. Water + PA(i-24:0/i-13:0) => Phosphate + DG(i-24:0/i-13:0/0:0); catalysed by Phosphatidate phosphatase LPIN1 (LPIN1)
5. Stearoyl-CoA + DG(i-24:0/i-13:0/0:0) => Coenzyme A + TG(i-24:0/i-13:0/18:0); catalysed by Diacylglycerol O-acyltransferase 1 (DGAT1)

Linked pathways
Glycolysis via Dihydroxyacetone phosphate

References
PMID 18238778, PMID 21873652, PMID 16214399, PMID 8944226, PMID 24549054, PMID 7772607, PMID 14702039, PMID 17974005